cis-vaccenate biosynthesis in an organism or community that the file does not name
Subsystem of filtered-Reactions.tbl (DriesClose/Validation-PaRMMoSaHN), a genome-scale metabolic model of an organism or community that the file does not name. It holds 21 reactions and 5 genes.

1. Butyryl-[acyl-carrier protein]:malonyl-CoA C-acyltransferase(decarboxylating, oxoacyl- and enoyl-reducing) (rxn05322_c0), EC 1.3.1.9
   H+ + NADH + But-2-enoyl-[acyl-carrier protein] -> NAD + Butyryl-ACP  (cytosol)
   Genes: BCPNCO_02550
   KEGG R04429; MetaNetX MNXR108883

2. butyryl-[acyl-carrier protein]:malonyl-[acyl-carrier-protein] C-acyltransferase (decarboxylating) (rxn05346_c0), EC 2.3.1.179, 2.3.1.41
   H+ + Butyryl-ACP + Malonyl-acyl-carrierprotein- -> CO2 + ACP + 3-Oxohexanoyl-[acp]  (cytosol)
   Genes: BCPNCO_10345 or BCPNCO_18235 or BCPNCO_18260 or BCPNCO_19560
   KEGG R04952; MetaNetX MNXR109245

3. Tetradecanoyl-[acyl-carrier protein]:malonyl-CoA C-acyltransferase(decarboxylating, oxoacyl- and enoyl-reducing) (rxn05323_c0), EC 1.3.1.9
   H+ + NADH + (2E)-Tetradecenoyl-[acp] -> NAD + Myristoyl-ACP  (cytosol)
   Genes: BCPNCO_02550
   KEGG R04966; MetaNetX MNXR109255

4. Tetradecanoyl-[acyl-carrier protein]:malonyl-[acyl-carrier-protein] C-acyltransferase (decarboxylating) (rxn05344_c0), EC 2.3.1.179, 2.3.1.41
   H+ + Myristoyl-ACP + Malonyl-acyl-carrierprotein- -> CO2 + ACP + 3-oxohexadecanoyl-acp  (cytosol)
   Genes: BCPNCO_10345 or BCPNCO_18235 or BCPNCO_18260 or BCPNCO_19560
   KEGG R04968; MetaNetX MNXR109257

5. Dodecanoyl-[acyl-carrier protein]:malonyl-CoA C-acyltransferase(decarboxylating, oxoacyl- and enoyl-reducing) (rxn05324_c0), EC 1.3.1.9
   H+ + NADH + (2E)-Dodecenoyl-[acp] -> NAD + Dodecanoyl-ACP  (cytosol)
   Genes: BCPNCO_02550
   KEGG R04724; MetaNetX MNXR109080

6. dodecanoyl-[acyl-carrier-protein]:malonyl-[acyl-carrier-protein] C-acyltransferase (decarboxylating) (rxn05345_c0), EC 2.3.1.179, 2.3.1.41
   H+ + Dodecanoyl-ACP + Malonyl-acyl-carrierprotein- -> CO2 + ACP + 3-oxotetradecanoyl-acp  (cytosol)
   Genes: BCPNCO_10345 or BCPNCO_18235 or BCPNCO_18260 or BCPNCO_19560
   KEGG R04726; MetaNetX MNXR109082

7. Octanoyl-[acyl-carrier protein]:malonyl-CoA C-acyltransferase(decarboxylating, oxoacyl- and enoyl-reducing) (rxn05325_c0), EC 1.3.1.9
   H+ + NADH + (2E)-Octenoyl-[acp] -> NAD + Octanoyl-ACP  (cytosol)
   Genes: BCPNCO_02550
   KEGG R04958; MetaNetX MNXR109249

8. Octanoyl-[acyl-carrier protein]:malonyl-[acyl-carrier-protein] C-acyltransferase (decarboxylating) (rxn05343_c0), EC 2.3.1.179, 2.3.1.41
   H+ + Octanoyl-ACP + Malonyl-acyl-carrierprotein- -> CO2 + 3-oxodecanoyl-acp + ACP  (cytosol)
   Genes: BCPNCO_10345 or BCPNCO_18235 or BCPNCO_18260 or BCPNCO_19560
   KEGG R04960; MetaNetX MNXR109251

9. Hexanoyl-[acyl-carrier protein]:malonyl-CoA C-acyltransferase(decarboxylating, oxoacyl- and enoyl-reducing) (rxn05326_c0), EC 1.3.1.9
   H+ + NADH + (2E)-Hexenoyl-[acp] -> NAD + Hexanoyl-ACP  (cytosol)
   Genes: BCPNCO_02550
   KEGG R04955; MetaNetX MNXR109246

10. hexanoyl-[acyl-carrier protein]:malonyl-[acyl-carrier-protein] C-acyltransferase (decarboxylating) (rxn05350_c0), EC 2.3.1.179, 2.3.1.41
   H+ + Hexanoyl-ACP + Malonyl-acyl-carrierprotein- -> CO2 + ACP + 3-oxooctanoyl-acp  (cytosol)
   Genes: BCPNCO_10345 or BCPNCO_18235 or BCPNCO_18260 or BCPNCO_19560
   KEGG R04957; MetaNetX MNXR109248

11. Decanoyl-[acyl-carrier protein]:malonyl-CoA C-acyltransferase(decarboxylating, oxoacyl- and enoyl-reducing) (rxn05327_c0), EC 1.3.1.9
   H+ + NADH + (2E)-Decenoyl-[acp] -> NAD + Decanoyl-ACP  (cytosol)
   Genes: BCPNCO_02550
   KEGG R04961; MetaNetX MNXR109252

12. Decanoyl-[acyl-carrier protein]:malonyl-[acyl-carrier-protein] C-acyltransferase (decarboxylating) (rxn05348_c0), EC 2.3.1.179, 2.3.1.41
   H+ + Decanoyl-ACP + Malonyl-acyl-carrierprotein- -> CO2 + ACP + 3-oxododecanoyl-acp  (cytosol)
   Genes: BCPNCO_10345 or BCPNCO_18235 or BCPNCO_18260 or BCPNCO_19560
   KEGG R04963; MetaNetX MNXR109254

13. Hexadecanoyl-[acyl-carrier protein]:malonyl-CoA C-acyltransferase(decarboxylating, oxoacyl- and enoyl-reducing) (rxn05328_c0), EC 1.3.1.9
   H+ + NADH + (2E)-Hexadecenoyl-[acp] -> NAD + hexadecanoyl-acp  (cytosol)
   Genes: BCPNCO_02550
   KEGG R04969; MetaNetX MNXR109258

14. Acyl-[acyl-carrier-protein]:malonyl-[acyl-carrier-protein] C-acyltransferase (decarboxylating) (rxn05347_c0), EC 2.3.1.179, 2.3.1.41
   H+ + Malonyl-acyl-carrierprotein- + Acetyl-ACP -> CO2 + ACP + Acetoacetyl-ACP  (cytosol)
   Genes: BCPNCO_10345 or BCPNCO_18235 or BCPNCO_18260 or BCPNCO_19560
   KEGG R04355; MetaNetX MNXR100912

15. acyl-[acyl-carrier-protein]:NAD+ oxidoreductase (rxn05994_c0), EC 1.3.1.9
   H+ + NADH + trans-2,3-Dehydroacyl-[acyl-carrier protein] -> NAD + Acyl-[acyl-carrier protein]  (cytosol)
   Genes: BCPNCO_02550
   KEGG R01403; MetaNetX MNXR106970

16. rxn07579 (rxn07579_c0), EC 1.3.1.9
   H+ + NADH + (2E)-Octadecenoyl-[acp] -> NAD + Stearoyl-[acyl-carrier protein]  (cytosol)
   Genes: BCPNCO_02550
   KEGG R07765; MetaNetX MNXR111353

17. enoyl-[acyl-carrier-protein] reductase (NADH) (n-C12:1) (rxn08386_c0), EC 1.3.1.9
   H+ + NADH + trans-3-cis-5-dodecenoyl-[acyl-carrier protein] <-> NAD + cis-dodec-5-enoyl-[acyl-carrier protein]  (cytosol)
   Genes: BCPNCO_02550

18. enoyl-[acyl-carrier-protein] reductase (NADH) (n-C14:1) (rxn08390_c0), EC 1.3.1.9
   H+ + NADH + trans-3-cis-7-myristoleoyl-[acyl-carrier protein] <-> NAD + Tetradecenoyl-ACP  (cytosol)
   Genes: BCPNCO_02550

19. trans hexadecenoyl-[acp] reductase (rxn08392_c0), EC 1.3.1.9
   H+ + NADH + (2E)-Hexadecenoyl-[acp] -> NAD + Palmitoyl-ACP  (cytosol)
   Genes: BCPNCO_02550

20. enoyl-[acyl-carrier-protein] reductase (NADH) (n-C16:1) (rxn08394_c0), EC 1.3.1.9
   H+ + NADH + trans-3-cis-9-palmitoleoyl-[acyl-carrier protein] <-> NAD + Hexadecenoyl-ACP  (cytosol)
   Genes: BCPNCO_02550

21. enoyl-[acyl-carrier-protein] reductase (NADH) (n-C18:1) (rxn08398_c0), EC 1.3.1.9
   H+ + NADH + trans-3-cis-11-vacceoyl-[acyl-carrier protein] <-> NAD + Octadecenoyl-ACP  (cytosol)
   Genes: BCPNCO_02550